Carbon metabolism - Paracidovorax citrulli
KEGG pathway aav01200
Organism: Paracidovorax citrulli (Prokaryotes > Bacteria > Betaproteobacteria > Paracidovorax)
Genes are placed on KEGG's reference pathway by orthology. The organism may not use every step.
Class: Pathway map

Carbon metabolism is the most basic aspect of life. This map presents an overall view of central carbon metabolism, where the number of carbons is shown for each compound denoted by a circle, excluding a cofactor (CoA, CoM, THF, or THMPT) that is replaced by an asterisk. The map contains carbon utilization pathways of glycolysis (map00010), pentose phosphate pathway (map00030), and citrate cycle (map00020), and six known carbon fixation pathways (map00710 and map00720) as well as some pathways of methane metabolism (map00680). The six carbon fixation pathways are: (1) reductive pentose phosphate cycle (Calvin cycle) in plants and cyanobacteria that perform oxygenic photosynthesis, (2) reductive citrate cycle in photosynthetic green sulfur bacteria and some chemolithoautotrophs, (3) 3-hydroxypropionate bi-cycle in photosynthetic green nonsulfur bacteria, two variants of 4-hydroxybutyrate pathways in Crenarchaeota called (4) hydroxypropionate-hydroxybutyrate cycle and (5) dicarboxylate-hydroxybutyrate cycle, and (6) reductive acetyl-CoA pathway in methanogenic bacteria.

Citrate cycle (TCA cycle, Krebs cycle) (module M00009, complete in this genome)
1. Acetyl-CoA + Oxaloacetate <=> Citrate. Citrate + CoA <=> Acetyl-CoA + H2O + Oxaloacetate (R00351, EC 2.3.3.1). Catalysed by citrate synthase: Aave_2199.
2. Citrate => Isocitrate. Citrate <=> cis-Aconitate + H2O (R01325, EC 4.2.1.3). Catalysed by aconitate hydratase: Aave_1151; aconitate hydratase 2 / 2-methylisocitrate dehydratase: Aave_2210. Then: Isocitrate <=> cis-Aconitate + H2O (R01900, EC 4.2.1.3). Catalysed by aconitate hydratase: Aave_1151; aconitate hydratase 2 / 2-methylisocitrate dehydratase: Aave_2210. Alternatively: Citrate <=> Isocitrate (R01324, EC 4.2.1.3). Catalysed by aconitate hydratase: Aave_1151; aconitate hydratase 2 / 2-methylisocitrate dehydratase: Aave_2210.
3. Isocitrate => 2-Oxoglutarate. Isocitrate + NADP+ <=> Oxalosuccinate + NADPH + H+ (R01899, EC 1.1.1.42). Catalysed by isocitrate dehydrogenase: Aave_2572. Then: Oxalosuccinate <=> 2-Oxoglutarate + CO2 (R00268, EC 1.1.1.42). Catalysed by isocitrate dehydrogenase: Aave_2572. Alternatively: Isocitrate + NADP+ <=> 2-Oxoglutarate + CO2 + NADPH + H+ (R00267, EC 1.1.1.42). Catalysed by isocitrate dehydrogenase: Aave_2572.
4. 2-Oxoglutarate + Enzyme N6-(lipoyl)lysine => [Dihydrolipoyllysine-residue succinyltransferase] S-succinyldihydrolipoyllysine. 2-Oxoglutarate + Thiamin diphosphate <=> 3-Carboxy-1-hydroxypropyl-ThPP + CO2 (R00621, EC 1.2.4.2). Catalysed by 2-oxoglutarate dehydrogenase E1 component: Aave_3248. Then: 3-Carboxy-1-hydroxypropyl-ThPP + Enzyme N6-(lipoyl)lysine <=> [Dihydrolipoyllysine-residue succinyltransferase] S-succinyldihydrolipoyllysine + Thiamin diphosphate (R03316, EC 1.2.4.2). Catalysed by 2-oxoglutarate dehydrogenase E1 component: Aave_3248. Alternatively: 2-Oxoglutarate + Enzyme N6-(lipoyl)lysine <=> [Dihydrolipoyllysine-residue succinyltransferase] S-succinyldihydrolipoyllysine + CO2 (R01700, EC 1.2.4.2). Catalysed by 2-oxoglutarate dehydrogenase E1 component: Aave_3248.
5. [Dihydrolipoyllysine-residue succinyltransferase] S-succinyldihydrolipoyllysine => Succinyl-CoA + Enzyme N6-(dihydrolipoyl)lysine. Succinyl-CoA + Enzyme N6-(dihydrolipoyl)lysine <=> CoA + [Dihydrolipoyllysine-residue succinyltransferase] S-succinyldihydrolipoyllysine (R02570, EC 2.3.1.61). Catalysed by 2-oxoglutarate dehydrogenase E2 component (dihydrolipoamide succinyltransferase): Aave_3247.
6. Enzyme N6-(dihydrolipoyl)lysine => Enzyme N6-(lipoyl)lysine. Enzyme N6-(dihydrolipoyl)lysine + NAD+ <=> Enzyme N6-(lipoyl)lysine + NADH + H+ (R07618, EC 1.8.1.4). Catalysed by dihydrolipoyl dehydrogenase: Aave_2433, Aave_2464, Aave_3246.
7. Succinyl-CoA <=> Succinate. ATP + Succinate + CoA <=> ADP + Orthophosphate + Succinyl-CoA (R00405, EC 6.2.1.5). Catalysed by succinyl-CoA synthetase alpha subunit: Aave_4683; succinyl-CoA synthetase beta subunit: Aave_4684. Alternatively: Succinyl-CoA + Acetate <=> Acetyl-CoA + Succinate (R10343, EC 2.8.3.18). Catalysed by succinyl-CoA:acetate CoA-transferase: Aave_0100.
8. Succinate <=> Fumarate. Quinone + Succinate <=> Hydroquinone + Fumarate (R02164, EC 1.3.5.1). Catalysed by succinate dehydrogenase flavoprotein subunit: Aave_2202; succinate dehydrogenase iron-sulfur subunit: Aave_2201; succinate dehydrogenase cytochrome b subunit: Aave_2204; succinate dehydrogenase membrane anchor subunit: Aave_2203.
9. Fumarate <=> (S)-Malate. (S)-Malate <=> Fumarate + H2O (R01082, EC 4.2.1.2). Catalysed by fumarate hydratase, class I: Aave_1489; fumarate hydratase, class II: Aave_1491.
10. (S)-Malate => Oxaloacetate. (S)-Malate + NAD+ <=> Oxaloacetate + NADH + H+ (R00342, EC 1.1.1.37). Catalysed by malate dehydrogenase: Aave_2206. Alternatively: (S)-Malate + Quinone <=> Oxaloacetate + Hydroquinone (R00361, EC 1.1.5.4). Catalysed by malate dehydrogenase (quinone): Aave_1166.

Glycolysis, core module involving three-carbon compounds (module M00002, complete in this genome)
1. Glycerone phosphate <=> D-Glyceraldehyde 3-phosphate. D-Glyceraldehyde 3-phosphate <=> Glycerone phosphate (R01015, EC 5.3.1.1). Catalysed by triosephosphate isomerase (TIM): Aave_1261.
2. D-Glyceraldehyde 3-phosphate <=> 3-Phospho-D-glyceroyl phosphate. D-Glyceraldehyde 3-phosphate + Orthophosphate + NAD+ <=> 3-Phospho-D-glyceroyl phosphate + NADH + H+ (R01061, EC 1.2.1.12). Catalysed by glyceraldehyde 3-phosphate dehydrogenase (phosphorylating): Aave_4588.
3. 3-Phospho-D-glyceroyl phosphate <=> 3-Phospho-D-glycerate. ATP + 3-Phospho-D-glycerate <=> ADP + 3-Phospho-D-glyceroyl phosphate (R01512, EC 2.7.2.3). Catalysed by phosphoglycerate kinase: Aave_4693.
4. 3-Phospho-D-glycerate <=> 2-Phospho-D-glycerate. 2-Phospho-D-glycerate <=> 3-Phospho-D-glycerate (R01518, EC 5.4.2.11). Catalysed by 2,3-bisphosphoglycerate-dependent phosphoglycerate mutase: Aave_3858; 2,3-bisphosphoglycerate-dependent phosphoglycerate mutase: Aave_4233.
5. 2-Phospho-D-glycerate <=> Phosphoenolpyruvate. 2-Phospho-D-glycerate <=> Phosphoenolpyruvate + H2O (R00658, EC 4.2.1.11). Catalysed by enolase 1/2/3: Aave_1322.
6. Phosphoenolpyruvate => Pyruvate. ATP + Pyruvate <=> ADP + Phosphoenolpyruvate (R00200, EC 2.7.1.40). Catalysed by pyruvate kinase: Aave_4581.

Pentose phosphate pathway, non-oxidative phase, fructose-6P => ribose-5P (module M00007, complete in this genome)
1. D-Fructose 6-phosphate + D-Glyceraldehyde 3-phosphate <=> D-Erythrose 4-phosphate + D-Xylulose 5-phosphate (R01067, EC 2.2.1.1). Catalysed by transketolase: Aave_4585.
2. D-Erythrose 4-phosphate + D-Fructose 6-phosphate <=> Sedoheptulose 7-phosphate + D-Glyceraldehyde 3-phosphate. Sedoheptulose 7-phosphate + D-Glyceraldehyde 3-phosphate <=> D-Erythrose 4-phosphate + D-Fructose 6-phosphate (R08575, EC 2.2.1.2). Catalysed by transaldolase: Aave_0943.
3. Sedoheptulose 7-phosphate + D-Glyceraldehyde 3-phosphate <=> D-Ribose 5-phosphate + D-Xylulose 5-phosphate (R01641, EC 2.2.1.1). Catalysed by transketolase: Aave_4585.
4. D-Xylulose 5-phosphate <=> D-Ribulose 5-phosphate. D-Ribulose 5-phosphate <=> D-Xylulose 5-phosphate (R01529, EC 5.1.3.1). Catalysed by ribulose-phosphate 3-epimerase: Aave_0438.
5. D-Ribulose 5-phosphate <=> D-Ribose 5-phosphate. D-Ribose 5-phosphate <=> D-Ribulose 5-phosphate (R01056, EC 5.3.1.6). Catalysed by ribose 5-phosphate isomerase A: Aave_2456.

Glyoxylate cycle (module M00012, complete in this genome)
1. Acetyl-CoA + Oxaloacetate <=> Citrate. Reaction R00351 (Aave_2199), as in step 1 of module M00009.
2. Citrate => cis-Aconitate. Reaction R01325 (Aave_1151, Aave_2210), as in step 2 of module M00009.
3. cis-Aconitate => Isocitrate. Reaction R01900 (Aave_1151, Aave_2210), as in step 2 of module M00009.
4. Isocitrate => Glyoxylate. Isocitrate <=> Succinate + Glyoxylate (R00479, EC 4.1.3.1). Catalysed by isocitrate/methylisocitrate lyase: Aave_2860.
5. Acetyl-CoA + Glyoxylate <=> (S)-Malate. (S)-Malate + CoA <=> Acetyl-CoA + H2O + Glyoxylate (R00472, EC 2.3.3.9). Catalysed by malate synthase: Aave_0408.
6. (S)-Malate <=> Oxaloacetate. Reaction R00342 (Aave_2206), as in step 10 of module M00009.

Glycine cleavage system (module M00621, complete in this genome)
1. Glycine + Lipoylprotein <=> [Protein]-S8-aminomethyldihydrolipoyllysine + CO2 (R03425, EC 1.4.4.2). Catalysed by glycine cleavage system P protein (glycine dehydrogenase): Aave_3147.
2. [Protein]-S8-aminomethyldihydrolipoyllysine + Tetrahydrofolate <=> Dihydrolipoylprotein + 5,10-Methylenetetrahydrofolate + Ammonia (R04125, EC 2.1.2.10). Catalysed by glycine cleavage system T protein (aminomethyltransferase): Aave_3145.
3. Dihydrolipoylprotein => Lipoylprotein. Dihydrolipoylprotein + NAD+ <=> Lipoylprotein + NADH + H+ (R03815, EC 1.8.1.4). Catalysed by dihydrolipoyl dehydrogenase: Aave_2433, Aave_2464, Aave_3246.
4. From the substrate of step 2: Glycine + Tetrahydrofolate => Ammonia + 5,10-Methylenetetrahydrofolate. Glycine + Tetrahydrofolate + NAD+ <=> 5,10-Methylenetetrahydrofolate + Ammonia + CO2 + NADH + H+ (R01221, EC 1.4.1.27). Catalysed by glycine cleavage system P protein (glycine dehydrogenase): Aave_3147; dihydrolipoyl dehydrogenase: Aave_2433, Aave_2464, Aave_3246; glycine cleavage system T protein (aminomethyltransferase): Aave_3145; glycine cleavage system H protein: Aave_3146.

Serine biosynthesis, glycerate-3P => serine (module M00020, complete in this genome)
1. 3-Phospho-D-glycerate => 3-Phosphonooxypyruvate. 3-Phospho-D-glycerate + NAD+ <=> 3-Phosphonooxypyruvate + NADH + H+ (R01513, EC 1.1.1.95). Catalysed by D-3-phosphoglycerate dehydrogenase / 2-oxoglutarate reductase: Aave_3158, Aave_3649.
2. 3-Phosphonooxypyruvate => O-Phospho-L-serine. O-Phospho-L-serine + 2-Oxoglutarate <=> 3-Phosphonooxypyruvate + L-Glutamate (R04173, EC 2.6.1.52). Catalysed by phosphoserine aminotransferase: Aave_3281.
3. O-Phospho-L-serine => L-Serine. O-Phospho-L-serine + H2O <=> L-Serine + Orthophosphate (R00582, EC 3.1.3.3). Catalysed by phosphoserine phosphatase: Aave_1576.

Cysteine biosynthesis, serine => cysteine (module M00021, complete in this genome)
1. L-Serine => O-Acetyl-L-serine. L-Serine + Acetyl-CoA <=> O-Acetyl-L-serine + CoA (R00586, EC 2.3.1.30). Catalysed by serine O-acetyltransferase: Aave_2076.
2. O-Acetyl-L-serine + Hydrogen sulfide => L-Cysteine. O-Acetyl-L-serine + Hydrogen sulfide <=> L-Cysteine + Acetate (R00897, EC 2.5.1.47). Catalysed by cysteine synthase: Aave_1287, Aave_4297.

Reductive pentose phosphate cycle (Calvin cycle) (module M00165, partly present)
1. CO2 + D-Ribulose 1,5-bisphosphate => 3-Phospho-D-glycerate. Reaction R00024. No gene is listed for this step.
2. 3-Phospho-D-glycerate <=> 3-Phospho-D-glyceroyl phosphate. Reaction R01512 (Aave_4693), as in step 3 of module M00002.
3. 3-Phospho-D-glyceroyl phosphate <=> D-Glyceraldehyde 3-phosphate. Reaction R01061 (Aave_4588), as in step 2 of module M00002.
4. D-Glyceraldehyde 3-phosphate <=> Glycerone phosphate. Reaction R01015 (Aave_1261), as in step 1 of module M00002.
5. D-Glyceraldehyde 3-phosphate + Glycerone phosphate <=> D-Fructose 1,6-bisphosphate. D-Fructose 1,6-bisphosphate <=> Glycerone phosphate + D-Glyceraldehyde 3-phosphate (R01068, EC 4.1.2.13). Catalysed by fructose-bisphosphate aldolase, class II: Aave_4576.
6. D-Fructose 1,6-bisphosphate => D-Fructose 6-phosphate. D-Fructose 1,6-bisphosphate + H2O <=> D-Fructose 6-phosphate + Orthophosphate (R00762, EC 3.1.3.11). Catalysed by fructose-1,6-bisphosphatase I: Aave_1843.
7. D-Fructose 6-phosphate + D-Glyceraldehyde 3-phosphate <=> D-Erythrose 4-phosphate + D-Xylulose 5-phosphate. Reaction R01067 (Aave_4585), as in step 1 of module M00007.
8. D-Erythrose 4-phosphate + Glycerone phosphate => Sedoheptulose 1,7-bisphosphate. Sedoheptulose 1,7-bisphosphate <=> Glycerone phosphate + D-Erythrose 4-phosphate (R01829, EC 4.1.2.13). Catalysed by fructose-bisphosphate aldolase, class II: Aave_4576.
9. From the product of step 7: D-Erythrose 4-phosphate + D-Fructose 6-phosphate <=> Sedoheptulose 7-phosphate + D-Glyceraldehyde 3-phosphate. Reaction R08575 (Aave_0943), as in step 2 of module M00007.
10. From the product of step 8: Sedoheptulose 1,7-bisphosphate => Sedoheptulose 7-phosphate. Reaction R01845. No gene is listed for this step.
11. Sedoheptulose 7-phosphate + D-Glyceraldehyde 3-phosphate <=> D-Ribose 5-phosphate + D-Xylulose 5-phosphate. Reaction R01641 (Aave_4585), as in step 3 of module M00007.
12. D-Ribose 5-phosphate <=> D-Ribulose 5-phosphate. Reaction R01056 (Aave_2456), as in step 5 of module M00007.
13. From the product of step 11: D-Xylulose 5-phosphate <=> D-Ribulose 5-phosphate. Reaction R01529 (Aave_0438), as in step 4 of module M00007.
14. D-Ribulose 5-phosphate => D-Ribulose 1,5-bisphosphate. Reaction R01523. No gene is listed for this step.

Glycolysis (Embden-Meyerhof pathway), glucose => pyruvate (module M00001, partly present)
1. alpha-D-Glucose => alpha-D-Glucose 6-phosphate. ATP + alpha-D-Glucose <=> ADP + alpha-D-Glucose 6-phosphate (R01786, EC 2.7.1.2). Catalysed by glucokinase: Aave_4213.
2. alpha-D-Glucose 6-phosphate <=> D-Fructose 6-phosphate (R13199, EC 5.3.1.9). Catalysed by glucose-6-phosphate isomerase: Aave_0944.
3. D-Fructose 6-phosphate => D-Fructose 1,6-bisphosphate. Reaction R00756 or R05805. No gene is listed for this step.
4. D-Fructose 1,6-bisphosphate <=> Glycerone phosphate + D-Glyceraldehyde 3-phosphate. Reaction R01068 (Aave_4576), as in step 5 of module M00165.
5. Glycerone phosphate <=> D-Glyceraldehyde 3-phosphate. Reaction R01015 (Aave_1261), as in step 1 of module M00002.
6. D-Glyceraldehyde 3-phosphate <=> 3-Phospho-D-glyceroyl phosphate. Reaction R01061 (Aave_4588), as in step 2 of module M00002.
7. 3-Phospho-D-glyceroyl phosphate <=> 3-Phospho-D-glycerate. Reaction R01512 (Aave_4693), as in step 3 of module M00002.
8. 3-Phospho-D-glycerate <=> 2-Phospho-D-glycerate. Reaction R01518 (Aave_3858, Aave_4233), as in step 4 of module M00002.
9. 2-Phospho-D-glycerate <=> Phosphoenolpyruvate. Reaction R00658 (Aave_1322), as in step 5 of module M00002.
10. Phosphoenolpyruvate => Pyruvate. Reaction R00200 (Aave_4581), as in step 6 of module M00002.

Pentose phosphate pathway (Pentose phosphate cycle) (module M00004, partly present)
1. beta-D-Glucose 6-phosphate => D-Glucono-1,5-lactone 6-phosphate. beta-D-Glucose 6-phosphate + NADP+ <=> D-Glucono-1,5-lactone 6-phosphate + NADPH + H+ (R02736, EC 1.1.1.363, 1.1.1.49). Catalysed by glucose-6-phosphate 1-dehydrogenase: Aave_0942. Alternatively: beta-D-Glucose 6-phosphate + NAD+ <=> D-Glucono-1,5-lactone 6-phosphate + NADH + H+ (R10907, EC 1.1.1.363). Catalysed by glucose-6-phosphate 1-dehydrogenase: Aave_0942.
2. D-Glucono-1,5-lactone 6-phosphate => 6-Phospho-D-gluconate. Reaction R02035. No gene is listed for this step.
3. 6-Phospho-D-gluconate => D-Ribulose 5-phosphate. Reaction R01528 or R10221. No gene is listed for this step.
4. D-Ribulose 5-phosphate <=> D-Xylulose 5-phosphate. Reaction R01529 (Aave_0438), as in step 4 of module M00007.
5. From the product of step 3: D-Ribulose 5-phosphate <=> D-Ribose 5-phosphate. Reaction R01056 (Aave_2456), as in step 5 of module M00007.
6. D-Ribose 5-phosphate + D-Xylulose 5-phosphate <=> Sedoheptulose 7-phosphate + D-Glyceraldehyde 3-phosphate. Reaction R01641 (Aave_4585), as in step 3 of module M00007.
7. Sedoheptulose 7-phosphate + D-Glyceraldehyde 3-phosphate <=> D-Erythrose 4-phosphate + D-Fructose 6-phosphate. Reaction R08575 (Aave_0943), as in step 2 of module M00007.
8. D-Erythrose 4-phosphate + D-Xylulose 5-phosphate <=> D-Fructose 6-phosphate + D-Glyceraldehyde 3-phosphate. Reaction R01067 (Aave_4585), as in step 1 of module M00007.
9. D-Fructose 6-phosphate <=> alpha-D-Glucose 6-phosphate. Reaction R13199 (Aave_0944), as in step 2 of module M00001.
10. alpha-D-Glucose 6-phosphate <=> beta-D-Glucose 6-phosphate (R02739, EC 5.3.1.9). Catalysed by glucose-6-phosphate isomerase: Aave_0944.

Formaldehyde assimilation, serine pathway (module M00346, partly present)
1. Glycine => L-Serine. 5,10-Methylenetetrahydrofolate + Glycine + H2O <=> Tetrahydrofolate + L-Serine (R00945, EC 2.1.2.1). Catalysed by glycine hydroxymethyltransferase: Aave_2992.
2. L-Serine => Hydroxypyruvate. Reaction R00588. No gene is listed for this step.
3. Hydroxypyruvate => D-Glycerate. Reaction R01388. No gene is listed for this step.
4. D-Glycerate => 2-Phospho-D-glycerate. D-Glycerate + ATP <=> 2-Phospho-D-glycerate + ADP (R08572, EC 2.7.1.165). Catalysed by glycerate 2-kinase: Aave_1113.
5. 2-Phospho-D-glycerate <=> Phosphoenolpyruvate. Reaction R00658 (Aave_1322), as in step 5 of module M00002.
6. Phosphoenolpyruvate => Oxaloacetate. Orthophosphate + Oxaloacetate <=> H2O + Phosphoenolpyruvate + CO2 (R00345, EC 4.1.1.31). Catalysed by phosphoenolpyruvate carboxylase: Aave_2000.
7. Oxaloacetate <=> (S)-Malate. Reaction R00342 (Aave_2206), as in step 10 of module M00009.
8. (S)-Malate => L-Malyl-CoA. Reaction R01256. No gene is listed for this step.
9. L-Malyl-CoA <=> Glyoxylate. Reaction R00473. No gene is listed for this step.
10. Glyoxylate => Glycine. Reaction R00588. No gene is listed for this step.

Entner-Doudoroff pathway, glucose-6P => glyceraldehyde-3P + pyruvate (module M00008, partly present)
1. beta-D-Glucose 6-phosphate => D-Glucono-1,5-lactone 6-phosphate. Reaction R02736 (Aave_0942), as in step 1 of module M00004.
2. D-Glucono-1,5-lactone 6-phosphate => 6-Phospho-D-gluconate. Reaction R02035. No gene is listed for this step.
3. 6-Phospho-D-gluconate => 2-Dehydro-3-deoxy-6-phospho-D-gluconate. 6-Phospho-D-gluconate <=> 2-Dehydro-3-deoxy-6-phospho-D-gluconate + H2O (R02036, EC 4.2.1.12). Catalysed by phosphogluconate dehydratase: Aave_2793.
4. 2-Dehydro-3-deoxy-6-phospho-D-gluconate <=> D-Glyceraldehyde 3-phosphate + Pyruvate (R05605, EC 4.1.2.14). Catalysed by 2-dehydro-3-deoxyphosphogluconate aldolase / (4S)-4-hydroxy-2-oxoglutarate aldolase: Aave_2792.

Propanoyl-CoA metabolism, propanoyl-CoA => succinyl-CoA (module M00741, partly present)
1. Propanoyl-CoA => (S)-Methylmalonyl-CoA. ATP + Propanoyl-CoA + HCO3- <=> ADP + Orthophosphate + (S)-Methylmalonyl-CoA (R01859, EC 6.4.1.3). Catalysed by propionyl-CoA carboxylase alpha subunit: Aave_2515; propionyl-CoA carboxylase beta subunit: Aave_2513; acetyl-CoA/propionyl-CoA/long-chain acyl-CoA carboxylase, biotin carboxylase, biotin carboxyl carrier protein: Aave_3510.
2. (S)-Methylmalonyl-CoA => (R)-Methylmalonyl-CoA. Reaction R02765. No gene is listed for this step.
3. (R)-Methylmalonyl-CoA <=> Succinyl-CoA (R00833, EC 5.4.99.2). Catalysed by methylmalonyl-CoA mutase: Aave_2510.

Further reactions
- Acetyl-CoA => Malonyl-CoA. ATP + Acetyl-CoA + HCO3- <=> ADP + Orthophosphate + Malonyl-CoA (R00742, EC 6.4.1.2). Catalysed by acetyl-CoA carboxylase, biotin carboxylase subunit: Aave_0858; acetyl-CoA carboxylase carboxyl transferase subunit alpha: Aave_2322; acetyl-CoA carboxylase carboxyl transferase subunit beta: Aave_1213; acetyl-CoA carboxylase biotin carboxyl carrier protein: Aave_0857; acetyl-CoA/propionyl-CoA/long-chain acyl-CoA carboxylase, biotin carboxylase, biotin carboxyl carrier protein: Aave_3510.
- (S)-3-Hydroxybutanoyl-CoA <=> Acetoacetyl-CoA. (S)-3-Hydroxybutanoyl-CoA + NAD+ <=> Acetoacetyl-CoA + NADH + H+ (R01975, EC 1.1.1.35). Catalysed by 3-hydroxyacyl-CoA dehydrogenase: Aave_2880, Aave_4087, Aave_4314.
- Acetoacetyl-CoA <=> Acetyl-CoA. 2 Acetyl-CoA <=> CoA + Acetoacetyl-CoA (R00238, EC 2.3.1.16, 2.3.1.9). Catalysed by acetyl-CoA C-acetyltransferase: Aave_0031, Aave_2478, Aave_2879, Aave_3944, Aave_4368.
- Pyruvate => Phosphoenolpyruvate. ATP + Pyruvate + H2O <=> AMP + Phosphoenolpyruvate + Orthophosphate (R00199, EC 2.7.9.2). Catalysed by pyruvate, water dikinase: Aave_1382.
- Acetoacetyl-CoA <=> (R)-3-Hydroxybutanoyl-CoA. (R)-3-Hydroxybutanoyl-CoA + NADP+ <=> Acetoacetyl-CoA + NADPH + H+ (R01977, EC 1.1.1.36). Catalysed by acetoacetyl-CoA reductase: Aave_2479.
- Hydrogen peroxide => Oxygen. 2 Hydrogen peroxide <=> Oxygen + 2 H2O (R00009, EC 1.11.1.6). Catalysed by catalase: Aave_3137, Aave_3991.
- Acetate => Acetyl-CoA. ATP + Acetate + CoA <=> AMP + Diphosphate + Acetyl-CoA (R00235, EC 6.2.1.1). Catalysed by acetyl-CoA synthetase: Aave_1499.
- 10-Formyltetrahydrofolate => 5,10-Methenyltetrahydrofolate. 5,10-Methenyltetrahydrofolate + H2O <=> 10-Formyltetrahydrofolate + H+ (R01655, EC 3.5.4.9). Catalysed by methylenetetrahydrofolate dehydrogenase (NADP+) / methenyltetrahydrofolate cyclohydrolase: Aave_2459.
- 5,10-Methenyltetrahydrofolate => 5,10-Methylenetetrahydrofolate. 5,10-Methylenetetrahydrofolate + NADP+ <=> 5,10-Methenyltetrahydrofolate + NADPH (R01220, EC 1.5.1.5). Catalysed by methylenetetrahydrofolate dehydrogenase (NADP+) / methenyltetrahydrofolate cyclohydrolase: Aave_2459.
- 5,10-Methylenetetrahydrofolate => 5-Methyltetrahydrofolate. 5-Methyltetrahydrofolate + NAD+ <=> 5,10-Methylenetetrahydrofolate + NADH + H+ (R07168, EC 1.5.1.54). Catalysed by methylenetetrahydrofolate reductase (NADH): Aave_4058.
- Propanoyl-CoA => Propenoyl-CoA. Electron-transferring flavoprotein + Propanoyl-CoA <=> Reduced electron-transferring flavoprotein + Propenoyl-CoA (R04432, EC 1.3.8.1). Catalysed by butyryl-CoA dehydrogenase: Aave_4365.
- 3-Oxopropanoate => Acetyl-CoA. 3-Oxopropanoate + CoA + NAD+ <=> Acetyl-CoA + CO2 + NADH + H+ (R00705, EC 1.2.1.18, 1.2.1.27). Catalysed by malonate-semialdehyde dehydrogenase (acetylating) / methylmalonate-semialdehyde dehydrogenase: Aave_2604, Aave_3822, Aave_4746.
- 3-Oxopropanoate => Acetyl-CoA. 3-Oxopropanoate + CoA + NADP+ <=> Acetyl-CoA + CO2 + NADPH + H+ (R00706, EC 1.2.1.18). Catalysed by malonate-semialdehyde dehydrogenase (acetylating) / methylmalonate-semialdehyde dehydrogenase: Aave_2604, Aave_3822, Aave_4746.
- (S)-Malate <=> Pyruvate + CO2. (S)-Malate + NADP+ <=> Pyruvate + CO2 + NADPH + H+ (R00216, EC 1.1.1.40). Catalysed by malate dehydrogenase (oxaloacetate-decarboxylating)(NADP+): Aave_1095, Aave_4759.
- D-Ribose 5-phosphate <=> 5-Phospho-alpha-D-ribose 1-diphosphate. ATP + D-Ribose 5-phosphate <=> AMP + 5-Phospho-alpha-D-ribose 1-diphosphate (R01049, EC 2.7.6.1). Catalysed by ribose-phosphate pyrophosphokinase: Aave_3610.
- 2-Oxoglutarate <=> L-Glutamate. L-Glutamate + NADP+ + H2O <=> 2-Oxoglutarate + Ammonia + NADPH + H+ (R00248, EC 1.4.1.3). Catalysed by glutamate dehydrogenase (NAD(P)+): Aave_0188.
- (Z)-But-2-ene-1,2,3-tricarboxylate <=> (2S,3R)-3-Hydroxybutane-1,2,3-tricarboxylate. (2S,3R)-3-Hydroxybutane-1,2,3-tricarboxylate <=> (Z)-But-2-ene-1,2,3-tricarboxylate + H2O (R04425, EC 4.2.1.99). Catalysed by aconitate hydratase 2 / 2-methylisocitrate dehydratase: Aave_2210; aconitate hydratase A / 2-methylisocitrate dehydratase: Aave_1151.
- Pyruvate => Acetyl-CoA. Pyruvate + CoA + NAD+ <=> Acetyl-CoA + CO2 + NADH + H+ (R00209, EC 1.2.1.104). Catalysed by pyruvate dehydrogenase E1 component: Aave_2462; dihydrolipoyl dehydrogenase: Aave_2433, Aave_2464, Aave_3246; pyruvate dehydrogenase E2 component (dihydrolipoyllysine-residue acetyltransferase): Aave_2463.
- Succinate semialdehyde <=> 4-Hydroxybutanoic acid. 4-Hydroxybutanoic acid + NAD+ <=> Succinate semialdehyde + NADH + H+ (R01644, EC 1.1.1.61). Catalysed by 4-hydroxybutyrate dehydrogenase: Aave_3418.
- Butanoyl-CoA => Crotonoyl-CoA. Butanoyl-CoA + FAD <=> FADH2 + Crotonoyl-CoA (R01175, EC 1.3.8.1). Catalysed by butyryl-CoA dehydrogenase: Aave_4365.
- (S)-3-Hydroxybutanoyl-CoA <=> Acetoacetyl-CoA. (S)-3-Hydroxybutanoyl-CoA + NADP+ <=> Acetoacetyl-CoA + NADPH + H+ (R01976, EC 1.1.1.157). Catalysed by 3-hydroxybutyryl-CoA dehydrogenase: Aave_3073, Aave_4261.
- 2-Oxoglutarate => Succinyl-CoA. 2-Oxoglutarate + CoA + NAD+ <=> Succinyl-CoA + CO2 + NADH + H+ (R08549, EC 1.2.1.105). Catalysed by 2-oxoglutarate dehydrogenase E1 component: Aave_3248; dihydrolipoyl dehydrogenase: Aave_2433, Aave_2464, Aave_3246; 2-oxoglutarate dehydrogenase E2 component (dihydrolipoamide succinyltransferase): Aave_3247.
- alpha-D-Glucose 6-phosphate <=> beta-D-Fructose 6-phosphate (R02740, EC 5.3.1.9). Catalysed by glucose-6-phosphate isomerase: Aave_0944.
- L-Serine => Ammonia + Pyruvate. L-Serine <=> Pyruvate + Ammonia (R00220, EC 4.3.1.17, 4.3.1.19). Catalysed by L-serine dehydratase: Aave_0302; threonine dehydratase: Aave_0142, Aave_0929, Aave_3768, Aave_4441.
- D-Gluconic acid => 6-Phospho-D-gluconate. ATP + D-Gluconic acid <=> ADP + 6-Phospho-D-gluconate (R01737, EC 2.7.1.12). Catalysed by gluconokinase: Aave_2797.
- Formaldehyde => Formate. S-Formylglutathione + H2O <=> Formate + Glutathione (R00527, EC 3.1.2.12). Catalysed by S-formylglutathione hydrolase: Aave_2194.
- Formaldehyde => Formate. S-(Hydroxymethyl)glutathione + NAD+ <=> S-Formylglutathione + NADH + H+ (R06983, EC 1.1.1.284). Catalysed by S-(hydroxymethyl)glutathione dehydrogenase / alcohol dehydrogenase: Aave_2195.
- Links beta-D-Glucose and D-Glucono-1,5-lactone. beta-D-Glucose + NAD+ <=> D-Glucono-1,5-lactone + NADH + H+ (R01520, EC 1.1.1.47). Catalysed by glucose 1-dehydrogenase: Aave_1089, Aave_2790.
- D-Glucono-1,5-lactone => D-Gluconic acid. D-Glucono-1,5-lactone + H2O <=> D-Gluconic acid (R01519, EC 3.1.1.17). Catalysed by gluconolactonase: Aave_2596.
- Links beta-D-Glucose and D-Glucono-1,5-lactone. beta-D-Glucose + NADP+ <=> D-Glucono-1,5-lactone + NADPH + H+ (R01521, EC 1.1.1.47). Catalysed by glucose 1-dehydrogenase: Aave_1089, Aave_2790.

Modules complete in this genome
- Serine biosynthesis, glycerate-3P => serine (M00020)
- Cysteine biosynthesis, serine => cysteine (M00021)
- Citrate cycle, first carbon oxidation, oxaloacetate => 2-oxoglutarate (M00010)
- Citrate cycle, second carbon oxidation, 2-oxoglutarate => oxaloacetate (M00011)
- Glyoxylate cycle (M00012)
- Glycolysis, core module involving three-carbon compounds (M00002)
- PRPP biosynthesis, ribose-5P => PRPP (M00005)
- Pentose phosphate pathway, non-oxidative phase, fructose-6P => ribose-5P (M00007)
- Citrate cycle (TCA cycle, Krebs cycle) (M00009)
- Glycine cleavage system (M00621)
- CAM (Crassulacean acid metabolism), dark (M00168)
- Pyruvate oxidation, pyruvate => acetyl-CoA (M00307)
